Phenylobacterium-zucineum (paromita98/RECONSTRUCTION-OF-GENOME-SCALE-METABOLIC-MODEL): 3,4-dichlorotoluene degradation
Organism: Phenylobacterium zucineum
4 reactions and 1 gene.

1. rxn04646, EC 1.14.12.26
   H+ + O2 + NADH + Trichlorobenzene A → NAD + 3,4,6-Trichloro-cis-1,2-dihydroxycyclohexa-3,5-diene  (cytosol)
   Genes: NC_011144_1_211762_212964

2. rxn04671, EC 1.14.12.26
   H+ + O2 + NADH + Chlorobenzene → NAD + 3-Chloro-cis-1,2-dihydroxycyclohexa-3,5-diene  (cytosol)
   Genes: NC_011144_1_211762_212964

3. RXN-9853, EC 1.14.12.26
   H+ + O2 + NADH + 1,3-Dichlorobenzene → NAD + (1R,2S)-3,5-dichlorocyclohexa-3,5-diene-1,2-diol  (cytosol)
   Genes: NC_011144_1_211762_212964

4. RXN-9878, EC 1.14.12.26
   H+ + O2 + NADH + o-Dichlorobenzene → NAD + (1R,2S)-3,4-dichlorocyclohexa-3,5-diene-1,2-diol  (cytosol)
   Genes: NC_011144_1_211762_212964